1010840.4 (emmamglass/PATHGENN): Limonene and pinene degradation
Organism: Streptococcus pyogenes MGAS1882
5 reactions and 3 genes.
The model file names no subsystems; reactions are grouped by the subsystem or pathway that their identifiers have in BiGG, VMH, KEGG or MetaCyc, so a group may be only a fragment of its pathway.
The model names genes by KEGG entries, such as spz:M5005_Spy1069. These are probably homologs, not this organism's own genes.

1. 4-isopropenyl-7-methyloxepan-2-one lactonohydrolase, EC 3.1.1.83
   (4S,7R)-4-Isopropenyl-7-methyl-2-oxo-oxepanone + H2O => (3S)-6-Hydroxy-3-isopropenyl-heptanoate + H+  (cytosol)
   Genes: spz:M5005_Spy1069 or sequ:Q426_07040

2. limonene,NADPH:oxygen oxidoreductase, EC 1.14.13.107
   (+)-Limonene + NADPH + O2 + H+ => Limonene oxide + H2O + NADP  (cytosol)
   Genes: sesp:BN6_21310

3. (S)-limonene,NADH:oxygen oxidoreductase, EC 1.14.13.107
   Limonene + NADH + O2 + H+ => (4S)-Limonene-1,2-epoxide + H2O + NAD  (cytosol)
   Genes: sesp:BN6_21310

4. Limonene 1,2-Monooxygenase, EC 1.14.13.107
   NADH + O2 + H+ + (+)-Limonene => H2O + NAD + Limonene oxide  (cytosol)
   Genes: sesp:BN6_21310

5. (S)-limonene,NADPH:oxygen oxidoreductase, EC 1.14.13.107
   NADPH + O2 + H+ + Limonene => H2O + NADP + (4S)-Limonene-1,2-epoxide  (cytosol)
   Genes: sesp:BN6_21310